One subsystem of iJO1366 (dn8-bit/Muacc), a genome-scale metabolic model of Escherichia coli str. K-12 substr. MG1655: 332 reactions and 248 genes (part 2 of 2).

reaction | equation | compartment | EC | gene rule | PMID
coprogen transport via ABC system (periplasm) | coprogen [periplasm] + ATP [cytoplasm] + H2O [cytoplasm] => H+ [cytoplasm] + Phosphate [cytoplasm] + ADP [cytoplasm] + coprogen [cytoplasm] | several | - | (fhuB [b0153] and fhuC [b0151]) and fhuD [b0152] | -
D-tartrate transport via proton symport (3 H) (periplasm) | D-tartrate [periplasm] + 3 H+ [periplasm] => 3 H+ [cytoplasm] + D-tartrate [cytoplasm] | several | - | dcuB [b4123] | -
L-histidine transport via ABC system (periplasm) | L-Histidine [periplasm] + ATP [cytoplasm] + H2O [cytoplasm] => H+ [cytoplasm] + L-Histidine [cytoplasm] + Phosphate [cytoplasm] + ADP [cytoplasm] | several | 3.6.3.21 | ((hisJ [b2309] and hisM [b2307]) and hisP [b2306]) and hisQ [b2308] | -
L-histidine reversible transport via proton symport (periplasm) | L-Histidine [periplasm] + H+ [periplasm] <=> H+ [cytoplasm] + L-Histidine [cytoplasm] | several | - | aroP [b0112] | -
D-ribose transport via ABC system (periplasm) | D-Ribose [periplasm] + ATP [cytoplasm] + H2O [cytoplasm] => H+ [cytoplasm] + Phosphate [cytoplasm] + D-Ribose [cytoplasm] + ADP [cytoplasm] | several | 3.6.3.17 | ((((yjfF [b4231] and ytfQ [b4227]) and ytfR [b4485]) and ytfT [b4230]) or (((rbsA [b3749] and rbsB [b3751]) and rbsC [b3750]) and rbsD [b3748])) or ((alsA [b4087] and alsB [b4088]) and alsC [b4086]) | -
L-asparagine transport via ABC system (periplasm) | ATP [cytoplasm] + H2O [cytoplasm] + L-Asparagine [periplasm] => H+ [cytoplasm] + L-Asparagine [cytoplasm] + Phosphate [cytoplasm] + ADP [cytoplasm] | several | - | - | -
2-Acyl-sn-glycero-3-phosphoglycerol (n-C14:0) transporter via facilitated diffusion (periplasm) | 2-Acyl-sn-glycero-3-phosphoglycerol (n-C14:0) [periplasm] => 2-Acyl-sn-glycero-3-phosphoglycerol (n-C14:0) [cytoplasm] | several | - | lplT [b2835] | -
phosphatidylglycerol transport via ABC system (n-C18:0, periplasm) | ATP [cytoplasm] + H2O [cytoplasm] + Phosphatidylglycerol (dioctadecanoyl, n-C18:0) [cytoplasm] => H+ [cytoplasm] + Phosphate [cytoplasm] + ADP [cytoplasm] + Phosphatidylglycerol (dioctadecanoyl, n-C18:0) [periplasm] | several | - | msbA [b0914] | -
2-Acyl-sn-glycero-3-phosphatidate (n-C16:0) transporter via facilitated diffusion (periplasm) | 2-hexadecanoyl-sn-glycerol 3-phosphate [periplasm] => 2-hexadecanoyl-sn-glycerol 3-phosphate [cytoplasm] | several | - | lplT [b2835] | -
Fumarate transport via proton symport (3 H) (periplasm) | Fumarate [periplasm] + 3 H+ [periplasm] => Fumarate [cytoplasm] + 3 H+ [cytoplasm] | several | - | (dcuA [b4138] or dcuB [b4123]) or dcuC [b0621] | -
D-glucose transport via PEP:Pyr PTS (periplasm) | D-Glucose [periplasm] + Phosphoenolpyruvate [cytoplasm] => D-Glucose 6-phosphate [cytoplasm] + Pyruvate [cytoplasm] | several | - | ((((crr [b2417] and malX [b1621]) and ptsH [b2415]) and ptsI [b2416]) or (((crr [b2417] and ptsG [b1101]) and ptsH [b2415]) and ptsI [b2416])) or ((((manX [b1817] and manY [b1818]) and manZ [b1819]) and ptsH [b2415]) and ptsI [b2416]) | -
(S)-Propane-1,2-diol facilitated transport (periplasm) | (S)-Propane-1,2-diol [periplasm] <=> (S)-Propane-1,2-diol [cytoplasm] | several | - | - | -
phosphatidate transport via ABC system (n-C18:0, periplasm) | ATP [cytoplasm] + H2O [cytoplasm] + 1,2-dioctadecanoyl-sn-glycerol 3-phosphate [cytoplasm] => H+ [cytoplasm] + 1,2-dioctadecanoyl-sn-glycerol 3-phosphate [periplasm] + Phosphate [cytoplasm] + ADP [cytoplasm] | several | - | msbA [b0914] | -
glycerol transport via channel (periplasm) | Glycerol [cytoplasm] <=> Glycerol [periplasm] | several | - | glpF [b3927] (can also be spontaneous) | -
L-homoserineserine efflux via proton symport | L-Homoserine [cytoplasm] + H+ [periplasm] => H+ [cytoplasm] + L-Homoserine [periplasm] | several | - | rhtA [b0813] or rhtB [b3824] | -
Glycine betaine transport via ABC system (periplasm) | ATP [cytoplasm] + H2O [cytoplasm] + Glycine betaine [periplasm] => H+ [cytoplasm] + Phosphate [cytoplasm] + Glycine betaine [cytoplasm] + ADP [cytoplasm] | several | - | ((yehW [b2128] and yehX [b2129]) and yehY [b2130]) and osmF [b2131] | -
Aspartate transport via proton symport (2 H) (periplasm) | L-Aspartate [periplasm] + 2 H+ [periplasm] => 2 H+ [cytoplasm] + L-Aspartate [cytoplasm] | several | - | dctA [b3528] | -
sn-glycerol-3-phosphocholine transport via ABC system (periplasm) | sn-Glycero-3-phosphocholine [periplasm] + ATP [cytoplasm] + H2O [cytoplasm] => H+ [cytoplasm] + sn-Glycero-3-phosphocholine [cytoplasm] + Phosphate [cytoplasm] + ADP [cytoplasm] | several | - | ((ugpA [b3452] and ugpB [b3453]) and ugpC [b3450]) and ugpE [b3451] | -
2-dehydro-3-deoxy-D-gluconate transport via proton symport, reversible (periplasm) | 2-Dehydro-3-deoxy-D-gluconate [periplasm] + H+ [periplasm] <=> H+ [cytoplasm] + 2-Dehydro-3-deoxy-D-gluconate [cytoplasm] | several | - | kdgT [b3909] | -
2-oxoglutarate reversible transport via symport (periplasm) | 2-Oxoglutarate [periplasm] + H+ [periplasm] <=> H+ [cytoplasm] + 2-Oxoglutarate [cytoplasm] | several | - | kgtP [b2587] | -
D-fructuronate transport via proton symport, reversible (periplasm) | D-Fructuronate [periplasm] + H+ [periplasm] <=> H+ [cytoplasm] + D-Fructuronate [cytoplasm] | several | - | gntP [b4321] | -
KDO(2)-lipid IV A transport via ABC system (periplasm) | ATP [cytoplasm] + H2O [cytoplasm] + KDO(2)-lipid IV(A) [cytoplasm] => H+ [cytoplasm] + KDO(2)-lipid IV(A) [periplasm] + Phosphate [cytoplasm] + ADP [cytoplasm] | several | - | msbA [b0914] | -
L-isoleucine reversible transport via proton symport (periplasm) | L-Isoleucine [periplasm] + H+ [periplasm] <=> H+ [cytoplasm] + L-Isoleucine [cytoplasm] | several | - | brnQ [b0401] | -
chitobiose transport via PEP:Pyr PTS (periplasm) | N,N'-diacetylchitobiose [periplasm] + Phosphoenolpyruvate [cytoplasm] => diacetylchitobiose-6-phosphate [cytoplasm] + Pyruvate [cytoplasm] | several | - | ptsI [b2416] | -
thymidine transport in via proton symport (periplasm) | Thymidine [periplasm] + H+ [periplasm] => Thymidine [cytoplasm] + H+ [cytoplasm] | several | - | nupC [b2393] or nupG [b2964] | -
D-lactate transport via proton symport (periplasm) | H+ [periplasm] + D-Lactate [periplasm] <=> H+ [cytoplasm] + D-Lactate [cytoplasm] | several | - | lldP [b3603] or glcA [b2975] | -
2-Acyl-sn-glycero-3-phosphoethanolamine (n-C18:0) transporter via facilitated diffusion (periplasm) | 2-Acyl-sn-glycero-3-phosphoethanolamine (n-C18:0) [periplasm] => 2-Acyl-sn-glycero-3-phosphoethanolamine (n-C18:0) [cytoplasm] | several | - | lplT [b2835] | -
adenosine transport in via proton symport (periplasm) | Adenosine [periplasm] + H+ [periplasm] => H+ [cytoplasm] + Adenosine [cytoplasm] | several | - | nupG [b2964] or nupC [b2393] | -
D-sorbitol transport via PEP:Pyr PTS (periplasm) | D-Sorbitol [periplasm] + Phosphoenolpyruvate [cytoplasm] => Pyruvate [cytoplasm] + D-Sorbitol 6-phosphate [cytoplasm] | several | - | (((ptsH [b2415] and ptsI [b2416]) and srlA [b2702]) and srlB [b2704]) and srlE [b2703] | -
Butyrate transport via proton symport, reversible (periplasm) | Butyrate (n-C4:0) [periplasm] + H+ [periplasm] <=> H+ [cytoplasm] + Butyrate (n-C4:0) [cytoplasm] | several | - | atoE [b2223] | -
5-Methylthio-D-ribose transport via proton symport (periplasm) | H+ [cytoplasm] + 5-Methylthio-D-ribose [cytoplasm] => 5-Methylthio-D-ribose [periplasm] + H+ [periplasm] | several | - | - | -
pyridoxine import | Pyridoxine [periplasm] => Pyridoxine [cytoplasm] | several | - | - | -
phosphatidylglycerophosphate transport via ABC system (n-C16:0, periplasm) | Phosphatidylglycerophosphate (dihexadecanoyl, n-C16:0) [cytoplasm] + ATP [cytoplasm] + H2O [cytoplasm] => H+ [cytoplasm] + Phosphatidylglycerophosphate (dihexadecanoyl, n-C16:0) [periplasm] + Phosphate [cytoplasm] + ADP [cytoplasm] | several | - | msbA [b0914] | -
acetaldehyde reversible transport (periplasm) | Acetaldehyde [periplasm] <=> Acetaldehyde [cytoplasm] | several | - | none (spontaneous) | -
1,2 diacylglycerol transport via flipping (periplasm to cytoplasm, n-C16:0) | 1,2-Diacyl-sn-glycerol (dihexadecanoyl, n-C16:0) [periplasm] => 1,2-Diacyl-sn-glycerol (dihexadecanoyl, n-C16:0) [cytoplasm] | several | - | - | -
Carnitine/butyrobetaine antiporter (periplasm) | L-Carnitine [periplasm] + gamma-butyrobetaine [cytoplasm] => L-Carnitine [cytoplasm] + gamma-butyrobetaine [periplasm] | several | - | caiT [b0040] | -
L-serine via sodium symport (periplasm) | L-Serine [periplasm] + Sodium [periplasm] => L-Serine [cytoplasm] + Sodium [cytoplasm] | several | - | sstT [b3089] | -
2-Acyl-sn-glycero-3-phosphatidate (n-C14:0) transporter via facilitated diffusion (periplasm) | 2-tetradecanoyl-sn-glycerol 3-phosphate [periplasm] => 2-tetradecanoyl-sn-glycerol 3-phosphate [cytoplasm] | several | - | lplT [b2835] | -
arbutin transport via PEP:Pyr PTS (periplasm) | Arbutin [periplasm] + Phosphoenolpyruvate [cytoplasm] => Pyruvate [cytoplasm] + Arbutin 6-phosphate [cytoplasm] | several | - | ((bglF [b3722] and ptsH [b2415]) and ptsI [b2416]) or ((ascF [b2715] and ptsH [b2415]) and ptsI [b2416]) | -
thiamine transport via ABC system (periplasm) | ATP [cytoplasm] + Thiamin [periplasm] + H2O [cytoplasm] => H+ [cytoplasm] + Thiamin [cytoplasm] + Phosphate [cytoplasm] + ADP [cytoplasm] | several | - | (thiB [b0068] and thiP [b0067]) and thiQ [b0066] | -
D-galactose transport in via proton symport (periplasm) | D-Galactose [periplasm] + H+ [periplasm] => D-Galactose [cytoplasm] + H+ [cytoplasm] | several | - | galP [b2943] | -
ethanol reversible transport via diffusion (periplasm) | Ethanol [periplasm] <=> Ethanol [cytoplasm] | several | - | none (spontaneous) | -
2-Acyl-sn-glycero-3-phosphatidate (n-C18:0) transporter via facilitated diffusion (periplasm) | 2-octadecanoyl-sn-glycerol 3-phosphate [periplasm] => 2-octadecanoyl-sn-glycerol 3-phosphate [cytoplasm] | several | - | lplT [b2835] | -
1,2 diacylglycerol transport via flipping (periplasm to cytoplasm, n-C14:0) | 1,2-Diacyl-sn-glycerol (ditetradecanoyl, n-C14:0) [periplasm] => 1,2-Diacyl-sn-glycerol (ditetradecanoyl, n-C14:0) [cytoplasm] | several | - | - | -
phosphatidylethanolamine transport via ABC system (n-C16:0, periplasm) | ATP [cytoplasm] + H2O [cytoplasm] + phosphatidylethanolamine (dihexadecanoyl, n-C16:0) [cytoplasm] => phosphatidylethanolamine (dihexadecanoyl, n-C16:0) [periplasm] + H+ [cytoplasm] + Phosphate [cytoplasm] + ADP [cytoplasm] | several | - | msbA [b0914] | -
phosphatidylglycerophosphate transport via ABC system (n-C18:0, periplasm) | ATP [cytoplasm] + H2O [cytoplasm] + Phosphatidylglycerophosphate (dioctadecanoyl, n-C18:0) [cytoplasm] => H+ [cytoplasm] + Phosphate [cytoplasm] + ADP [cytoplasm] + Phosphatidylglycerophosphate (dioctadecanoyl, n-C18:0) [periplasm] | several | - | msbA [b0914] | -
phosphatidylglycerol transport via ABC system (n-C14:1, periplasm) | Phosphatidylglycerol (ditetradec-7-enoyl, n-C14:1) [cytoplasm] + ATP [cytoplasm] + H2O [cytoplasm] => H+ [cytoplasm] + Phosphate [cytoplasm] + Phosphatidylglycerol (ditetradec-7-enoyl, n-C14:1) [periplasm] + ADP [cytoplasm] | several | - | msbA [b0914] | -
allantoin transport in via proton symport (periplasm) | H+ [periplasm] + Allantoin [periplasm] <=> H+ [cytoplasm] + Allantoin [cytoplasm] | several | - | allW [b0511] | -
2-Acyl-sn-glycero-3-phosphoethanolamine (n-C14:1) transporter via facilitated diffusion (periplasm) | 2-Acyl-sn-glycero-3-phosphoethanolamine (n-C14:1) [periplasm] => 2-Acyl-sn-glycero-3-phosphoethanolamine (n-C14:1) [cytoplasm] | several | - | lplT [b2835] | -
Na+/myo-inositol symporter (periplasm) | myo-Inositol [periplasm] + Sodium [periplasm] => myo-Inositol [cytoplasm] + Sodium [cytoplasm] | several | - | yidK [b3679] | -
L-leucine reversible transport via proton symport (periplasm) | L-Leucine [periplasm] + H+ [periplasm] <=> H+ [cytoplasm] + L-Leucine [cytoplasm] | several | - | brnQ [b0401] | -
formaldehyde transport via diffusion (periplasm) | Formaldehyde [periplasm] <=> Formaldehyde [cytoplasm] | several | - | none (spontaneous) | -
D-cysteine uptake via ABC system (periplasm) | D-Cysteine [periplasm] + ATP [cytoplasm] + H2O [cytoplasm] => D-Cysteine [cytoplasm] + H+ [cytoplasm] + Phosphate [cytoplasm] + ADP [cytoplasm] | several | - | - | -
2-Acyl-sn-glycero-3-phosphoglycerol (n-C16:0) transporter via facilitated diffusion (periplasm) | 2-Acyl-sn-glycero-3-phosphoglycerol (n-C16:0) [periplasm] => 2-Acyl-sn-glycero-3-phosphoglycerol (n-C16:0) [cytoplasm] | several | - | lplT [b2835] | -
NMN transport via NMN glycohydrolase (periplasm) | NMN [periplasm] + H2O [cytoplasm] => H+ [cytoplasm] + alpha-D-Ribose 5-phosphate [cytoplasm] + Nicotinamide [cytoplasm] | several | 3.2.2.14 | - | -
maltopentaose transport via ABC system (periplasm) | ATP [cytoplasm] + Maltopentaose [periplasm] + H2O [cytoplasm] => H+ [cytoplasm] + Phosphate [cytoplasm] + ADP [cytoplasm] + Maltopentaose [cytoplasm] | several | - | ((malE [b4034] and malF [b4033]) and malG [b4032]) and malK [b4035] | -
Nicotinic acid uptake (periplasm) | Nicotinate [periplasm] => Nicotinate [cytoplasm] | several | - | - | -
L-isoleucine transport via ABC system (periplasm) | ATP [cytoplasm] + H2O [cytoplasm] + L-Isoleucine [periplasm] => H+ [cytoplasm] + L-Isoleucine [cytoplasm] + Phosphate [cytoplasm] + ADP [cytoplasm] | several | - | (((livF [b3454] and livG [b3455]) and livH [b3457]) and livJ [b3460]) and livM [b3456] | -
h2s transport (periplasm) | Hydrogen sulfide [cytoplasm] => Hydrogen sulfide [periplasm] | several | - | none (spontaneous) | -
Fructoselysine transport via proton symport (periplasm) | fructoselysine [periplasm] + H+ [periplasm] => H+ [cytoplasm] + fructoselysine [cytoplasm] | several | - | frlA [b3370] | -
Na+/Proline-L symporter (periplasm) | L-Proline [periplasm] + Sodium [periplasm] => Sodium [cytoplasm] + L-Proline [cytoplasm] | several | - | putP [b1015] | -
deoxyguanosine transport in via proton symport (periplasm) | Deoxyguanosine [periplasm] + H+ [periplasm] => H+ [cytoplasm] + Deoxyguanosine [cytoplasm] | several | - | nupG [b2964] | -
S-methylmethionine permease (periplasm) | S-Methyl-L-methionine [periplasm] + H+ [periplasm] => H+ [cytoplasm] + S-Methyl-L-methionine [cytoplasm] | several | - | mmuP [b0260] | -
sn-glycerol-3-phosphoglycerol transport via ABC system (periplasm) | ATP [cytoplasm] + Glycerophosphoglycerol [periplasm] + H2O [cytoplasm] => H+ [cytoplasm] + Glycerophosphoglycerol [cytoplasm] + Phosphate [cytoplasm] + ADP [cytoplasm] | several | - | ((ugpA [b3452] and ugpB [b3453]) and ugpC [b3450]) and ugpE [b3451] | -
maltose transport via PEP:Pyr PTS (periplasm) | Phosphoenolpyruvate [cytoplasm] + Maltose [periplasm] => Pyruvate [cytoplasm] + Maltose 6'-phosphate [cytoplasm] | several | - | ((crr [b2417] and malX [b1621]) and ptsH [b2415]) and ptsI [b2416] | -
uracil transport in via proton symport (periplasm) | Uracil [periplasm] + H+ [periplasm] => H+ [cytoplasm] + Uracil [cytoplasm] | several | - | uraA [b2497] | -
5-Dehydro-D-gluconate transport via proton symport, reversible (periplasm) | H+ [periplasm] + 5-Dehydro-D-gluconate [periplasm] <=> H+ [cytoplasm] + 5-Dehydro-D-gluconate [cytoplasm] | several | - | idnT [b4265] | -
phosphatidylethanolamine transport via ABC system (n-C14:0, periplasm) | ATP [cytoplasm] + H2O [cytoplasm] + phosphatidylethanolamine (ditetradecanoyl, n-C14:0) [cytoplasm] => H+ [cytoplasm] + phosphatidylethanolamine (ditetradecanoyl, n-C14:0) [periplasm] + Phosphate [cytoplasm] + ADP [cytoplasm] | several | - | msbA [b0914] | -
Orotate transport via proton symport (2 H) (periplasm) | Orotate [periplasm] + 2 H+ [periplasm] => Orotate [cytoplasm] + 2 H+ [cytoplasm] | several | - | dctA [b3528] | -
methanesulfonate transport via ABC system (periplasm) | ATP [cytoplasm] + H2O [cytoplasm] + methanesulfonate [periplasm] => methanesulfonate [cytoplasm] + H+ [cytoplasm] + Phosphate [cytoplasm] + ADP [cytoplasm] | several | - | (ssuA [b0936] and ssuB [b0933]) and ssuC [b0934] | -
psicoselysine transport via proton symport (periplasm) | H+ [periplasm] + psicoselysine [periplasm] => H+ [cytoplasm] + psicoselysine [cytoplasm] | several | - | frlA [b3370] | -
2-Acyl-sn-glycero-3-phosphatidate (n-C12:0) transporter via facilitated diffusion (periplasm) | 2-dodecanoyl-sn-glycerol 3-phosphate [periplasm] => 2-dodecanoyl-sn-glycerol 3-phosphate [cytoplasm] | several | - | lplT [b2835] | -
Dimethyl sulfoxide transport via diffusion (periplasm) | Dimethyl sulfoxide [periplasm] <=> Dimethyl sulfoxide [cytoplasm] | several | - | none (spontaneous) | -
sn-Glycerol 2-phosphate transport via ABC system (periplasm) | ATP [cytoplasm] + H2O [cytoplasm] + Glycerol 2-phosphate [periplasm] => H+ [cytoplasm] + Phosphate [cytoplasm] + ADP [cytoplasm] + Glycerol 2-phosphate [cytoplasm] | several | - | ((ugpA [b3452] and ugpB [b3453]) and ugpC [b3450]) and ugpE [b3451] | -
Glycerol-3-phosphate : phosphate antiporter (periplasm) | Glycerol 3-phosphate [periplasm] + Phosphate [cytoplasm] => Phosphate [periplasm] + Glycerol 3-phosphate [cytoplasm] | several | - | glpT [b2240] | -
1,2 diacylglycerol transport via flipping (periplasm to cytoplasm, n-C12:0) | 1,2-Diacyl-sn-glycerol (didodecanoyl, n-C12:0) [periplasm] => 1,2-Diacyl-sn-glycerol (didodecanoyl, n-C12:0) [cytoplasm] | several | - | - | -
L-tyrosine reversible transport via proton symport (periplasm) | L-Tyrosine [periplasm] + H+ [periplasm] <=> H+ [cytoplasm] + L-Tyrosine [cytoplasm] | several | - | ((yddG [b1473] or tyrP [b1907]) or aroP [b0112]) or pheP [b0576] | -
2-Acyl-sn-glycero-3-phosphoethanolamine (n-C16:1) transporter via facilitated diffusion (periplasm) | 2-Acyl-sn-glycero-3-phosphoethanolamine (n-C16:1) [periplasm] => 2-Acyl-sn-glycero-3-phosphoethanolamine (n-C16:1) [cytoplasm] | several | - | lplT [b2835] | -
(R)-Propane-1,2-diol facilitated transport (periplasm) | (R)-Propane-1,2-diol [periplasm] <=> (R)-Propane-1,2-diol [cytoplasm] | several | - | - | -
D-methionine transport via ABC system (periplasm) | D-Methionine [periplasm] + ATP [cytoplasm] + H2O [cytoplasm] => H+ [cytoplasm] + D-Methionine [cytoplasm] + Phosphate [cytoplasm] + ADP [cytoplasm] | several | - | (metI [b0198] and metN [b0199]) and metQ [b0197] | -
hexanoate transport via proton symport, reversible (periplasm) | Hexanoate (n-C6:0) [periplasm] + H+ [periplasm] <=> H+ [cytoplasm] + Hexanoate (n-C6:0) [cytoplasm] | several | - | atoE [b2223] | -
phenylacetaldehyde reversible transport via proton symport (periplasm) | H+ [periplasm] + Phenylacetaldehyde [periplasm] <=> H+ [cytoplasm] + Phenylacetaldehyde [cytoplasm] | several | - | - | -
xanthine transport in via proton symport (periplasm) | Xanthine [periplasm] + H+ [periplasm] => H+ [cytoplasm] + Xanthine [cytoplasm] | several | - | xanP [b3654] or xanQ [b2882] | -
manganese (Mn+2) transport in via proton symport (periplasm) | H+ [periplasm] + Mn2+ [periplasm] => H+ [cytoplasm] + Mn2+ [cytoplasm] | several | - | mntH [b2392] | -
phosphatidate transport via ABC system (n-C14:1, periplasm) | 1,2-ditetradec-7-enoyl-sn-glycerol 3-phosphate [cytoplasm] + ATP [cytoplasm] + H2O [cytoplasm] => H+ [cytoplasm] + 1,2-ditetradec-7-enoyl-sn-glycerol 3-phosphate [periplasm] + Phosphate [cytoplasm] + ADP [cytoplasm] | several | - | msbA [b0914] | -
Urea transport via facilitate diffusion (periplasm) | Urea [periplasm] <=> Urea [cytoplasm] | several | - | glpF [b3927] | -
D-xylose transport via ABC system (periplasm) | D-Xylose [periplasm] + ATP [cytoplasm] + H2O [cytoplasm] => H+ [cytoplasm] + Phosphate [cytoplasm] + ADP [cytoplasm] + D-Xylose [cytoplasm] | several | - | (xylF [b3566] and xylG [b3567]) and xylH [b3568] | -
phosphatidylethanolamine transport via ABC system (n-C16:1, periplasm) | ATP [cytoplasm] + H2O [cytoplasm] + phosphatidylethanolamine (dihexadec-9enoyl, n-C16:1) [cytoplasm] => phosphatidylethanolamine (dihexadec-9enoyl, n-C16:1) [periplasm] + H+ [cytoplasm] + Phosphate [cytoplasm] + ADP [cytoplasm] | several | - | msbA [b0914] | -
D-glucose transport via ABC system (periplasm) | D-Glucose [periplasm] + ATP [cytoplasm] + H2O [cytoplasm] => D-Glucose [cytoplasm] + H+ [cytoplasm] + Phosphate [cytoplasm] + ADP [cytoplasm] | several | 3.6.3.17 | (mglA [b2149] and mglB [b2150]) and mglC [b2148] | -
maltotetraose transport via ABC system (periplasm) | ATP [cytoplasm] + H2O [cytoplasm] + Maltotetraose [periplasm] => H+ [cytoplasm] + Maltotetraose [cytoplasm] + Phosphate [cytoplasm] + ADP [cytoplasm] | several | 3.6.3 | ((malE [b4034] and malF [b4033]) and malG [b4032]) and malK [b4035] | -
isethionate transport via ABC system (periplasm) | Isethionic acid [periplasm] + ATP [cytoplasm] + H2O [cytoplasm] => H+ [cytoplasm] + Phosphate [cytoplasm] + Isethionic acid [cytoplasm] + ADP [cytoplasm] | several | - | ((tauA [b0365] and tauB [b0366]) and tauC [b0367]) or ((ssuA [b0936] and ssuB [b0933]) and ssuC [b0934]) | -
N-acetylmuramate transport via PEP:Pyr PTS (periplasm) | N-Acetylmuramate [periplasm] + Phosphoenolpyruvate [cytoplasm] => Pyruvate [cytoplasm] + N-acetylmuramate 6-phosphate [cytoplasm] | several | - | ((crr [b2417] and murP [b2429]) and ptsH [b2415]) and ptsI [b2416] | -
L-alanine transport in via sodium symport (periplasm) | L-Alanine [periplasm] + Sodium [periplasm] => Sodium [cytoplasm] + L-Alanine [cytoplasm] | several | - | yaaJ [b0007] | -
Biotin transport via proton symport (periplasm) | Biotin [periplasm] + H+ [periplasm] => H+ [cytoplasm] + Biotin [cytoplasm] | several | - | - | -
thymine transport out via proton antiport (periplasm) | Thymine [cytoplasm] + H+ [periplasm] => H+ [cytoplasm] + Thymine [periplasm] | several | - | - | -
L-alanyl-D-glutamate transport in via proton symport (periplasm) | L-alanine-D-glutamate [periplasm] + H+ [periplasm] => H+ [cytoplasm] + L-alanine-D-glutamate [cytoplasm] | several | - | ((dtpA [b1634] or dtpB [b3496]) or dtpC [b4130]) or dtpD [b0709] | -
deoxyuridine transport in via proton symport (periplasm) | Deoxyuridine [periplasm] + H+ [periplasm] => H+ [cytoplasm] + Deoxyuridine [cytoplasm] | several | - | nupG [b2964] or nupC [b2393] | -
shikimate transport in via proton symport (periplasm) | Shikimate [periplasm] + H+ [periplasm] => H+ [cytoplasm] + Shikimate [cytoplasm] | several | - | shiA [b1981] | -
Glycine betaine transport via proton symport (periplasm) | Glycine betaine [periplasm] + H+ [periplasm] => H+ [cytoplasm] + Glycine betaine [cytoplasm] | several | - | yeaV [b1801] or proP [b4111] | -
L-carnitine transport via ABC system (periplasm) | ATP [cytoplasm] + H2O [cytoplasm] + L-Carnitine [periplasm] => H+ [cytoplasm] + L-Carnitine [cytoplasm] + Phosphate [cytoplasm] + ADP [cytoplasm] | several | - | (proV [b2677] and proW [b2678]) and proX [b2679] | -
trehalose transport via PEP:Pyr PTS (periplasm) | Trehalose [periplasm] + Phosphoenolpyruvate [cytoplasm] => Pyruvate [cytoplasm] + alpha,alpha'-Trehalose 6-phosphate [cytoplasm] | several | 2.7.1.69 | ((crr [b2417] and ptsH [b2415]) and ptsI [b2416]) and treB [b4240] | -
D-alanyl-D-alanine (DalaDala) transport via ABC system (periplasm) | ATP [cytoplasm] + H2O [cytoplasm] + D-Alanyl-D-alanine [periplasm] => H+ [cytoplasm] + D-Alanyl-D-alanine [cytoplasm] + Phosphate [cytoplasm] + ADP [cytoplasm] | several | - | ((((ddpA [b1487] and ddpB [b1486]) and ddpC [b1485]) and ddpD [b1484]) and ddpF [b1483]) or ((((dppA [b3544] and dppB [b3543]) and dppC [b3542]) and dppD [b3541]) and dppF [b3540]) | -
phosphatidate transport via ABC system (n-C16:1, periplasm) | ATP [cytoplasm] + H2O [cytoplasm] + 1,2-dihexadec-9-enoyl-sn-glycerol 3-phosphate [cytoplasm] => H+ [cytoplasm] + 1,2-dihexadec-9-enoyl-sn-glycerol 3-phosphate [periplasm] + Phosphate [cytoplasm] + ADP [cytoplasm] | several | - | msbA [b0914] | -
1,2 diacylglycerol transport via flipping (periplasm to cytoplasm, n-C18:0) | 1,2-Diacyl-sn-glycerol (dioctadecanoyl, n-C18:0) [periplasm] => 1,2-Diacyl-sn-glycerol (dioctadecanoyl, n-C18:0) [cytoplasm] | several | - | - | -
deoxyinosine transport in via proton symport (periplasm) | Deoxyinosine [periplasm] + H+ [periplasm] => H+ [cytoplasm] + Deoxyinosine [cytoplasm] | several | - | nupG [b2964] | -
3-hydroxycinnamic acid transport via proton symport, reversible (periplasm) | H+ [periplasm] + 3-hydroxycinnamic acid [periplasm] <=> H+ [cytoplasm] + 3-hydroxycinnamic acid [cytoplasm] | several | - | mhpT [b0353] | -
H2O transport via diffusion (periplasm) | H2O [periplasm] <=> H2O [cytoplasm] | several | - | aqpZ [b0875] (can also be spontaneous) | -
arsenite efflux via ATP hydrolysis (periplasm) | arsenite [cytoplasm] + ATP [cytoplasm] + H2O [cytoplasm] => arsenite [periplasm] + H+ [cytoplasm] + Phosphate [cytoplasm] + ADP [cytoplasm] | several | 3.6.3.16 | arsB [b3502] | -
D-galacturonate transport via proton symport, reversible (periplasm) | D-Galacturonate [periplasm] + H+ [periplasm] <=> H+ [cytoplasm] + D-Galacturonate [cytoplasm] | several | - | exuT [b3093] | -
D-glucarate transport via proton symport, reversible (periplasm) | D-Glucarate [periplasm] + H+ [periplasm] <=> H+ [cytoplasm] + D-Glucarate [cytoplasm] | several | - | garP [b3127] or gudP [b2789] | -
D-fructose transport via PEP:Pyr PTS (periplasm) | D-Fructose [periplasm] + Phosphoenolpyruvate [cytoplasm] => Pyruvate [cytoplasm] + D-Fructose 1-phosphate [cytoplasm] | several | - | ((fruA [b2167] and fruB [b2169]) and ptsH [b2415]) and ptsI [b2416] | -
glycine transport in via proton symport (periplasm) | Glycine [periplasm] + H+ [periplasm] => H+ [cytoplasm] + Glycine [cytoplasm] | several | - | cycA [b4208] or yeaV [b1801] | -
L-leucine transport via ABC system (periplasm) | L-Leucine [periplasm] + ATP [cytoplasm] + H2O [cytoplasm] => H+ [cytoplasm] + L-Leucine [cytoplasm] + Phosphate [cytoplasm] + ADP [cytoplasm] | several | - | ((((livF [b3454] and livG [b3455]) and livH [b3457]) and livJ [b3460]) and livM [b3456]) or ((((livF [b3454] and livG [b3455]) and livH [b3457]) and livK [b3458]) and livM [b3456]) | -
propanal transport via channel (periplasm) | Propanal [cytoplasm] <=> Propanal [periplasm] | several | - | - | -
D-allose transport via ABC system (periplasm) | D-Allose [periplasm] + ATP [cytoplasm] + H2O [cytoplasm] => D-Allose [cytoplasm] + H+ [cytoplasm] + Phosphate [cytoplasm] + ADP [cytoplasm] | several | - | (alsA [b4087] and alsB [b4088]) and alsC [b4086] | -
phosphatidylethanolamine transport via ABC system (n-C18:1, periplasm) | phosphatidylethanolamine (dioctadec-11-enoyl, n-C18:1) [cytoplasm] + ATP [cytoplasm] + H2O [cytoplasm] => phosphatidylethanolamine (dioctadec-11-enoyl, n-C18:1) [periplasm] + H+ [cytoplasm] + Phosphate [cytoplasm] + ADP [cytoplasm] | several | - | msbA [b0914] | -
Dihydroxyacetone transport via facilitated diffusion (periplasm) | Dihydroxyacetone [periplasm] <=> Dihydroxyacetone [cytoplasm] | several | - | - | -
2-Acyl-sn-glycero-3-phosphoglycerol (n-C18:1) transporter via facilitated diffusion (periplasm) | 2-Acyl-sn-glycero-3-phosphoglycerol (n-C18:1) [periplasm] => 2-Acyl-sn-glycero-3-phosphoglycerol (n-C18:1) [cytoplasm] | several | - | lplT [b2835] | -
D-alanine transport in via proton symport (periplasm) | D-Alanine [periplasm] + H+ [periplasm] => H+ [cytoplasm] + D-Alanine [cytoplasm] | several | - | cycA [b4208] | -
2,3-diaminopropionate transport in via proton symport | 2,3-diaminopropionate [periplasm] + H+ [periplasm] => H+ [cytoplasm] + 2,3-diaminopropionate [cytoplasm] | several | - | - | -
D-glucosamine transport via PEP:Pyr PTS (periplasm) | D-Glucosamine [periplasm] + Phosphoenolpyruvate [cytoplasm] => Pyruvate [cytoplasm] + D-Glucosamine 6-phosphate [cytoplasm] | several | - | (((manX [b1817] and manY [b1818]) and manZ [b1819]) and ptsH [b2415]) and ptsI [b2416] | -
L-galactonate transport via proton symport (periplasm) | L-Galactonate [periplasm] + H+ [periplasm] => H+ [cytoplasm] + L-Galactonate [cytoplasm] | several | - | lgoT [b4356] | -
L-ascorbate transport via PEP:Pyr PTS (periplasm) | L-Ascorbate [periplasm] + Phosphoenolpyruvate [cytoplasm] => Pyruvate [cytoplasm] + L-ascorbate-6-phosphate [cytoplasm] | several | - | (((ptsH [b2415] and ptsI [b2416]) and ulaC [b4195]) and ulaB [b4194]) and ulaA [b4193] | -
Pantothenate sodium symporter (periplasm) | (R)-Pantothenate [periplasm] + Sodium [periplasm] => (R)-Pantothenate [cytoplasm] + Sodium [cytoplasm] | several | - | panF [b3258] | -
D-Malate transport via proton symport (2 H) (periplasm) | D-Malate [periplasm] + 2 H+ [periplasm] => 2 H+ [cytoplasm] + D-Malate [cytoplasm] | several | - | dctA [b3528] | -
L-Lyxose transport via proton symport (periplasm) | L-Lyxose [periplasm] + H+ [periplasm] => L-Lyxose [cytoplasm] + H+ [cytoplasm] | several | - | rhaT [b3907] | -
L-glutamine transport via ABC system (periplasm) | ATP [cytoplasm] + H2O [cytoplasm] + L-Glutamine [periplasm] => H+ [cytoplasm] + Phosphate [cytoplasm] + L-Glutamine [cytoplasm] + ADP [cytoplasm] | several | 3.6.3.21 | (glnH [b0811] and glnP [b0810]) and glnQ [b0809] | -
Methanol reversible transport via diffusion (periplasm) | Methanol [periplasm] <=> Methanol [cytoplasm] | several | - | none (spontaneous) | -
sn-glycerol-3-phosphoethanolamine transport via ABC system (periplasm) | sn-Glycero-3-phosphoethanolamine [periplasm] + ATP [cytoplasm] + H2O [cytoplasm] => H+ [cytoplasm] + sn-Glycero-3-phosphoethanolamine [cytoplasm] + Phosphate [cytoplasm] + ADP [cytoplasm] | several | - | ((ugpA [b3452] and ugpB [b3453]) and ugpC [b3450]) and ugpE [b3451] | -
Maltotriose transport via ABC system (periplasm) | Maltotriose [periplasm] + ATP [cytoplasm] + H2O [cytoplasm] => H+ [cytoplasm] + Phosphate [cytoplasm] + ADP [cytoplasm] + Maltotriose [cytoplasm] | several | 3.6.3 | ((malE [b4034] and malF [b4033]) and malG [b4032]) and malK [b4035] | -
D-glycerate transport via proton symport, reversible (periplasm) | (R)-Glycerate [periplasm] + H+ [periplasm] <=> (R)-Glycerate [cytoplasm] + H+ [cytoplasm] | several | - | gudP [b2789] or garP [b3127] | -
sn-glycerol-3-phosphoserine transport via ABC system (periplasm) | Glycerophosphoserine [periplasm] + ATP [cytoplasm] + H2O [cytoplasm] => H+ [cytoplasm] + Glycerophosphoserine [cytoplasm] + Phosphate [cytoplasm] + ADP [cytoplasm] | several | - | ((ugpA [b3452] and ugpB [b3453]) and ugpC [b3450]) and ugpE [b3451] | -
3-(3-hydroxyphenyl)propionate transport via proton symport, reversible (periplasm) | 3-(3-hydroxy-phenyl)propionate [periplasm] + H+ [periplasm] <=> H+ [cytoplasm] + 3-(3-hydroxy-phenyl)propionate [cytoplasm] | several | - | mhpT [b0353] | -
maltose transport via ABC system (periplasm) | ATP [cytoplasm] + H2O [cytoplasm] + Maltose [periplasm] => H+ [cytoplasm] + Maltose [cytoplasm] + Phosphate [cytoplasm] + ADP [cytoplasm] | several | 3.6.3.19 | ((malE [b4034] and malF [b4033]) and malG [b4032]) and malK [b4035] | -
acetoacetate transport via proton symport  (periplasm) | Acetoacetate [periplasm] + H+ [periplasm] <=> H+ [cytoplasm] + Acetoacetate [cytoplasm] | several | - | atoE [b2223] | -
deoxyadenosine transport in via proton symport (periplasm) | Deoxyadenosine [periplasm] + H+ [periplasm] => Deoxyadenosine [cytoplasm] + H+ [cytoplasm] | several | - | nupG [b2964] or nupC [b2393] | -
L-fucose transport via proton symport (periplasm) | L-Fucose [periplasm] + H+ [periplasm] <=> H+ [cytoplasm] + L-Fucose [cytoplasm] | several | - | fucP [b2801] | -
formate transport via proton symport (uptake only, periplasm) | Formate [periplasm] + H+ [periplasm] => H+ [cytoplasm] + Formate [cytoplasm] | several | - | focA [b0904] or focB [b2492] | -
formate transport via diffusion (cytoplasm to periplasm) | Formate [cytoplasm] => Formate [periplasm] | several | - | focA [b0904] or focB [b2492] | -
spermidine transport via ABC system (periplasm) | Spermidine [periplasm] + ATP [cytoplasm] + H2O [cytoplasm] => H+ [cytoplasm] + Phosphate [cytoplasm] + ADP [cytoplasm] + Spermidine [cytoplasm] | several | 3.6.3.31 | (((potA [b1126] and potB [b1125]) and potC [b1124]) and potD [b1123]) or (((ydcS [b1440] and ydcT [b1441]) and ydcU [b1442]) and ydcV [b1443]) | -
spermidine transport out via proton antiport (periplasm) | H+ [periplasm] + Spermidine [cytoplasm] => Spermidine [periplasm] + H+ [cytoplasm] | several | - | mdtI [b1599] and mdtJ [b1600] | -
L-cysteine export via ABC system (cytoplasm to periplasm) | ATP [cytoplasm] + H2O [cytoplasm] + L-Cysteine [cytoplasm] => H+ [cytoplasm] + L-Cysteine [periplasm] + Phosphate [cytoplasm] + ADP [cytoplasm] | several | 3.6.3.21 | cydC [b0886] and cydD [b0887] | -
L-cysteine uptake via ABC system (periplasm) | ATP [cytoplasm] + H2O [cytoplasm] + L-Cysteine [periplasm] => H+ [cytoplasm] + L-Cysteine [cytoplasm] + Phosphate [cytoplasm] + ADP [cytoplasm] | several | 3.6.3.21 | - | -
L-cysteine export via facilitated transport | L-Cysteine [cytoplasm] => L-Cysteine [periplasm] | several | - | eamB [b2578] or eamA [b1533] | -
Reduced glutathione via ABC system (periplasm) | ATP [cytoplasm] + H2O [cytoplasm] + Reduced glutathione [periplasm] => H+ [cytoplasm] + Reduced glutathione [cytoplasm] + Phosphate [cytoplasm] + ADP [cytoplasm] | several | - | ((gsiA [b0829] and gsiB [b0830]) and gsiC [b0831]) and gsiD [b0832] | -
glutathione export via ABC system (cytoplasm to periplasm) | ATP [cytoplasm] + Reduced glutathione [cytoplasm] + H2O [cytoplasm] => H+ [cytoplasm] + Phosphate [cytoplasm] + Reduced glutathione [periplasm] + ADP [cytoplasm] | several | - | cydC [b0886] and cydD [b0887] | -
D-carnitine transport via ABC system (periplasm) | ATP [cytoplasm] + D-Carnitine [periplasm] + H2O [cytoplasm] => D-Carnitine [cytoplasm] + H+ [cytoplasm] + Phosphate [cytoplasm] + ADP [cytoplasm] | several | - | (proV [b2677] and proW [b2678]) and proX [b2679] | -
D-carnitine outward transport (H+ antiport) | D-Carnitine [periplasm] + H+ [periplasm] <=> D-Carnitine [cytoplasm] + H+ [cytoplasm] | several | - | proP [b4111] | -
L-carnitine/D-carnitine antiporter (periplasm) | D-Carnitine [cytoplasm] + L-Carnitine [periplasm] => L-Carnitine [cytoplasm] + D-Carnitine [periplasm] | several | - | caiT [b0040] | -
L-threonine  via sodium symport (periplasm) | L-Threonine [periplasm] + Sodium [periplasm] => L-Threonine [cytoplasm] + Sodium [cytoplasm] | several | - | sstT [b3089] | -
L-threonine reversible transport via proton symport (periplasm) | L-Threonine [periplasm] + H+ [periplasm] <=> H+ [cytoplasm] + L-Threonine [cytoplasm] | several | - | tdcC [b3116] | -
L-threonine efflux transport via proton antiport (periplasm) | L-Threonine [cytoplasm] + H+ [periplasm] => H+ [cytoplasm] + L-Threonine [periplasm] | several | - | rhtA [b0813] or rhtC [b3823] | -
L-threonine transport via ABC system (periplasm) | L-Threonine [periplasm] + ATP [cytoplasm] + H2O [cytoplasm] => H+ [cytoplasm] + L-Threonine [cytoplasm] + Phosphate [cytoplasm] + ADP [cytoplasm] | several | - | (((livF [b3454] and livG [b3455]) and livH [b3457]) and livJ [b3460]) and livM [b3456] | -
L-lysine transport in via proton symport (periplasm) | L-Lysine [periplasm] + H+ [periplasm] => L-Lysine [cytoplasm] + H+ [cytoplasm] | several | - | lysP [b2156] | -
L-lysine transport out via proton antiport (cytoplasm to periplasm) | L-Lysine [cytoplasm] + H+ [periplasm] => H+ [cytoplasm] + L-Lysine [periplasm] | several | - | argO [b2923] | -
L-lysine transport via ABC system (periplasm) | ATP [cytoplasm] + L-Lysine [periplasm] + H2O [cytoplasm] => L-Lysine [cytoplasm] + H+ [cytoplasm] + Phosphate [cytoplasm] + ADP [cytoplasm] | several | 3.6.3.21 | ((argT [b2310] and hisM [b2307]) and hisP [b2306]) and hisQ [b2308] | -
Lysine/Cadaverine antiporter (periplasm) | 1,5-Diaminopentane [cytoplasm] + L-Lysine [periplasm] + H+ [periplasm] => L-Lysine [cytoplasm] + H+ [cytoplasm] + 1,5-Diaminopentane [periplasm] | several | - | cadB [b4132] | -
Lactose transport via proton aniport (periplasm) | Lactose [cytoplasm] + H+ [periplasm] => H+ [cytoplasm] + Lactose [periplasm] | several | - | (setB [b2170] or setA [b0070]) or ydeA [b1528] | -
Lactose transport via proton symport (periplasm) | Lactose [periplasm] + H+ [periplasm] <=> H+ [cytoplasm] + Lactose [cytoplasm] | several | - | lacY [b0343] | -
melibiose transport in via antiport (periplasm) | Melibiose [cytoplasm] + H+ [periplasm] => H+ [cytoplasm] + Melibiose [periplasm] | several | - | ydeA [b1528] | -
melibiose transport in via symport (periplasm) | Melibiose [periplasm] + H+ [periplasm] => H+ [cytoplasm] + Melibiose [cytoplasm] | several | - | melB [b4120] | -
L-arabinose transport via ABC system (periplasm) | ATP [cytoplasm] + H2O [cytoplasm] + L-Arabinose [periplasm] => H+ [cytoplasm] + Phosphate [cytoplasm] + L-Arabinose [cytoplasm] + ADP [cytoplasm] | several | 3.6.3.17 | (araF [b1901] and araG [b1900]) and araH [b4460] | -
L-arabinose transport via proton symport (periplasm) | L-Arabinose [periplasm] + H+ [periplasm] <=> H+ [cytoplasm] + L-Arabinose [cytoplasm] | several | - | araE [b2841] | -
L-arabinose transport via proton antiport (periplasm) | L-Arabinose [cytoplasm] + H+ [periplasm] => H+ [cytoplasm] + L-Arabinose [periplasm] | several | - | ydeA [b1528] | -
Indole transport via proton symport, reversible (periplasm) | Indole [periplasm] + H+ [periplasm] <=> H+ [cytoplasm] + Indole [cytoplasm] | several | - | mtr [b3161] | -
Indole transport via proton symport, irreversible (periplasm) | H+ [cytoplasm] + Indole [cytoplasm] => Indole [periplasm] + H+ [periplasm] | several | - | (acrE [b3265] and acrF [b3266]) and tolC [b3035] | -

Subsystem: Transport, Inner Membrane